One subsystem of akk_GCF_018847155.1 (Zhangjyfree/fast-mic-manuscript), a genome-scale metabolic model of an organism or community that the file does not name: 7 reactions and 1 gene.

1. fumarate reductase, EC 1.3.5.1
   Fumarate + Menaquinol 8 → Succinate + Menaquinone 8  (cytosol)
   Genes: NZ_CP072024_1_649

2. fumarate reductase complex (i.e. FRD, involved in anaerobic respiration, repressed in aerobic respiration), EC 1.3.5.1
   Succinate + Ubiquinone-8 → Fumarate + Ubiquinol-8  (cytosol)
   Genes: NZ_CP072024_1_649

3. fumarate reductase, EC 1.3.5.1
   Fumarate + 2-Demethylmenaquinol 8 → Succinate + 2-Demethylmenaquinone 8  (cytosol)
   Genes: NZ_CP072024_1_649

4. Succinic dehydrogenase, EC 1.3.5.1
   Succinate + Ubiquinone-6 → Fumarate + Ubiquinol-6  (cytosol)
   Genes: NZ_CP072024_1_649

5. fumarate reductase, EC 1.3.5.1
   Fumarate + Menaquinol6 → Succinate + Menaquinone6  (cytosol)
   Genes: NZ_CP072024_1_649

6. succinate dehydrogenase (menaquinol 7:0 proton), EC 1.3.5.1
   Fumarate [cytosol] + mql7 [extracellular space] ⇌ Succinate [cytosol] + Menaquinone 7 [extracellular space]
   Genes: NZ_CP072024_1_649

7. succinate dehydrogenase (methylmenaquinol 7: 0proton), EC 1.3.5.1
   Fumarate [cytosol] + methymenaquinol 7 [extracellular space] → Succinate [cytosol] + methylmenaquinone 7 [extracellular space]
   Genes: NZ_CP072024_1_649

Subsystem: succinate to cytochrome c oxidase via plastocyanin